Pathway: Biosynthesis of nucleotide sugars - Aureibacter tunicatorum
KEGG pathway atk01250
Organism: Aureibacter tunicatorum (Prokaryotes > Bacteria > Bacteroidota > Aureibacter)
Projected from a reference pathway through KEGG orthologs, so not all of it need apply to this organism.
Class: Pathway map

ADP-LDmanHep biosynthesis, sedoheptulose-7P => ADP-LDmanHep (module M00064, complete in this genome):
(1) Sedoheptulose 7-phosphate <=> D-glycero-beta-D-manno-Heptose 7-phosphate (R05645, EC 5.3.1.28). Catalysed by D-sedoheptulose 7-phosphate isomerase: gmhA (AUTU_17060).
(2) D-glycero-beta-D-manno-Heptose 7-phosphate => D-glycero-beta-D-manno-Heptose 1,7-bisphosphate. ATP + D-glycero-beta-D-manno-Heptose 7-phosphate <=> ADP + D-glycero-beta-D-manno-Heptose 1,7-bisphosphate (R05646, EC 2.7.1.167). Catalysed by D-glycero-beta-D-manno-heptose-7-phosphate kinase: AUTU_02800.
(3) D-glycero-beta-D-manno-Heptose 1,7-bisphosphate => D-glycero-beta-D-manno-Heptose 1-phosphate. D-glycero-beta-D-manno-Heptose 1,7-bisphosphate + H2O <=> D-glycero-beta-D-manno-Heptose 1-phosphate + Orthophosphate (R05647, EC 3.1.3.82). Catalysed by D-glycero-D-manno-heptose 1,7-bisphosphate phosphatase: gmhB (AUTU_07320).
(4) D-glycero-beta-D-manno-Heptose 1-phosphate => ADP-D-glycero-beta-D-manno-heptose. ATP + D-glycero-beta-D-manno-Heptose 1-phosphate <=> Diphosphate + ADP-D-glycero-beta-D-manno-heptose (R05644, EC 2.7.7.70). Catalysed by D-glycero-beta-D-manno-heptose 1-phosphate adenylyltransferase: AUTU_38160.
(5) ADP-D-glycero-beta-D-manno-heptose <=> ADP-L-glycero-beta-D-manno-heptose (R05176, EC 5.1.3.20). Catalysed by ADP-L-glycero-D-manno-heptose 6-epimerase: hldD (AUTU_08130).

CMP-KDO biosynthesis, ribulose-5P => CMP-KDO (module M00063, complete in this genome):
(1) D-Ribulose 5-phosphate => D-Arabinose 5-phosphate. D-Arabinose 5-phosphate <=> D-Ribulose 5-phosphate (R01530, EC 5.3.1.13). Catalysed by arabinose-5-phosphate isomerase: kpsF (AUTU_31830).
(2) D-Arabinose 5-phosphate => 3-Deoxy-D-manno-octulosonate 8-phosphate. 3-Deoxy-D-manno-octulosonate 8-phosphate + Orthophosphate <=> Phosphoenolpyruvate + D-Arabinose 5-phosphate + H2O (R03254, EC 2.5.1.55). Catalysed by 2-dehydro-3-deoxyphosphooctonate aldolase (KDO 8-P synthase): kdsA (AUTU_31850).
(3) 3-Deoxy-D-manno-octulosonate 8-phosphate => 3-Deoxy-D-manno-octulosonate. 3-Deoxy-D-manno-octulosonate 8-phosphate + H2O <=> 3-Deoxy-D-manno-octulosonate + Orthophosphate (R03350, EC 3.1.3.45). Catalysed by 3-deoxy-D-manno-octulosonate 8-phosphate phosphatase (KDO 8-P phosphatase): AUTU_11690.
(4) 3-Deoxy-D-manno-octulosonate => CMP-3-deoxy-D-manno-octulosonate. CTP + 3-Deoxy-D-manno-octulosonate <=> Diphosphate + CMP-3-deoxy-D-manno-octulosonate (R03351, EC 2.7.7.38). Catalysed by 3-deoxy-manno-octulosonate cytidylyltransferase (CMP-KDO synthetase): kdsB (AUTU_31840).

dTDP-L-Rha biosynthesis, Glc-1P => dTDP-L-Rha (module M00793, complete in this genome):
(1) D-Glucose 1-phosphate => dTDP-glucose. dTTP + D-Glucose 1-phosphate <=> Diphosphate + dTDP-glucose (R02328, EC 2.7.7.24). Catalysed by glucose-1-phosphate thymidylyltransferase: AUTU_02430, rfbA (AUTU_06050).
(2) dTDP-glucose => dTDP-4-oxo-6-deoxy-D-glucose. dTDP-glucose <=> dTDP-4-oxo-6-deoxy-D-glucose + H2O (R06513, EC 4.2.1.46). Catalysed by dTDP-glucose 4,6-dehydratase: rfbB (AUTU_06060), AUTU_06070.
(3) dTDP-4-oxo-6-deoxy-D-glucose <=> dTDP-4-dehydro-beta-L-rhamnose (R06514, EC 5.1.3.13). Catalysed by dTDP-4-dehydrorhamnose 3,5-epimerase: AUTU_35240.
(4) dTDP-4-dehydro-beta-L-rhamnose => dTDP-L-rhamnose. dTDP-L-rhamnose + NADP+ <=> dTDP-4-dehydro-beta-L-rhamnose + NADPH + H+ (R02777, EC 1.1.1.133). Catalysed by dTDP-4-dehydrorhamnose reductase: AUTU_08330.

GDP-Man biosynthesis, Fru-6P => GDP-Man (module M01000, complete in this genome):
(1) D-Fructose 6-phosphate <=> D-Mannose 6-phosphate. D-Mannose 6-phosphate <=> D-Fructose 6-phosphate (R00772, EC 5.3.1.8). Catalysed by mannose-6-phosphate isomerase: manA (AUTU_29300).
(2) D-Mannose 6-phosphate <=> D-Mannose 1-phosphate (R01818, EC 5.4.2.8). Catalysed by phosphomannomutase: AUTU_01910.
(3) D-Mannose 1-phosphate => GDP-mannose. GTP + D-Mannose 1-phosphate <=> Diphosphate + GDP-mannose (R00885, EC 2.7.7.13). Catalysed by mannose-1-phosphate guanylyltransferase: AUTU_34390.

UDP-Gal biosynthesis, Gal => UDP-Gal (module M00554, complete in this genome):
(1) alpha-D-Galactose => alpha-D-Galactose 1-phosphate. ATP + alpha-D-Galactose <=> ADP + alpha-D-Galactose 1-phosphate (R01092, EC 2.7.1.6). Catalysed by galactokinase: AUTU_40650.
(2) alpha-D-Galactose 1-phosphate => UDP-alpha-D-galactose. UDP-glucose + alpha-D-Galactose 1-phosphate <=> D-Glucose 1-phosphate + UDP-alpha-D-galactose (R00955, EC 2.7.7.12). Catalysed by UDPglucose--hexose-1-phosphate uridylyltransferase: AUTU_40660.

GDP-L-Fuc biosynthesis, GDP-Man => GDP-L-Fuc (module M01016, complete in this genome):
(1) GDP-mannose => GDP-4-dehydro-6-deoxy-D-mannose. GDP-mannose <=> GDP-4-dehydro-6-deoxy-D-mannose + H2O (R00888, EC 4.2.1.47). Catalysed by GDPmannose 4,6-dehydratase: gmd (AUTU_16660).
(2) GDP-4-dehydro-6-deoxy-D-mannose => GDP-L-fucose. GDP-L-fucose + NADP+ <=> GDP-4-dehydro-6-deoxy-D-mannose + NADPH + H+ (R05692, EC 1.1.1.271). Catalysed by GDP-L-fucose synthase: fcl (AUTU_16670).

UDP-GlcA/GalA biosynthesis, UDP-Glc => UDP-GlcA => UDP-GalA (module M00999, complete in this genome):
(1) UDP-glucose => UDP-glucuronate. UDP-glucose + H2O + 2 NAD+ <=> UDP-glucuronate + 2 NADH + 2 H+ (R00286, EC 1.1.1.22). Catalysed by UDPglucose 6-dehydrogenase: ugd (AUTU_43730).
(2) UDP-glucuronate <=> UDP-D-galacturonate (R01385, EC 5.1.3.6). Catalysed by UDP-glucuronate 4-epimerase: AUTU_43720.

UDP-ManNAcA biosynthesis, UDP-GlcNAc => UDP-ManNAcA (module M01014, complete in this genome):
(1) UDP-N-acetyl-alpha-D-glucosamine <=> UDP-N-acetyl-D-mannosamine (R00420, EC 5.1.3.14). Catalysed by UDP-N-acetylglucosamine 2-epimerase (non-hydrolysing): AUTU_34520.
(2) UDP-N-acetyl-D-mannosamine => UDP-N-acetyl-D-mannosaminouronate. UDP-N-acetyl-D-mannosamine + 2 NAD+ + H2O <=> UDP-N-acetyl-D-mannosaminouronate + 2 NADH + 2 H+ (R03317, EC 1.1.1.336). Catalysed by UDP-N-acetyl-D-mannosaminuronic acid dehydrogenase: AUTU_34510.

UDP-MurNAc biosynthesis, Fru-6P => UDP-MurNAc (module M00995, partly present):
(1) D-Fructose 6-phosphate => D-Glucosamine 6-phosphate. L-Glutamine + D-Fructose 6-phosphate <=> L-Glutamate + D-Glucosamine 6-phosphate (R00768, EC 2.6.1.16). Catalysed by glutamine---fructose-6-phosphate transaminase (isomerizing): glmS (AUTU_38100).
(2) D-Glucosamine 6-phosphate => alpha-D-Glucosamine 1-phosphate. Reaction R02060. No gene is listed for this step.
(3) alpha-D-Glucosamine 1-phosphate => N-Acetyl-alpha-D-glucosamine 1-phosphate. Reaction R05332. No gene is listed for this step.
(4) N-Acetyl-alpha-D-glucosamine 1-phosphate => UDP-N-acetyl-alpha-D-glucosamine. Reaction R00416. No gene is listed for this step.
(5) UDP-N-acetyl-alpha-D-glucosamine => UDP-N-acetyl-3-(1-carboxyvinyl)-D-glucosamine. Phosphoenolpyruvate + UDP-N-acetyl-alpha-D-glucosamine <=> UDP-N-acetyl-3-(1-carboxyvinyl)-D-glucosamine + Orthophosphate (R00660, EC 2.5.1.7). Catalysed by UDP-N-acetylglucosamine 1-carboxyvinyltransferase: murA (AUTU_11870).
(6) UDP-N-acetyl-3-(1-carboxyvinyl)-D-glucosamine => UDP-N-acetylmuramate. UDP-N-acetylmuramate + NAD+ <=> UDP-N-acetyl-3-(1-carboxyvinyl)-D-glucosamine + NADH + H+ (R03191, EC 1.3.1.98). Catalysed by UDP-N-acetylmuramate dehydrogenase: murB (AUTU_09150), AUTU_34500. Alternatively: UDP-N-acetylmuramate + NADP+ <=> UDP-N-acetyl-3-(1-carboxyvinyl)-D-glucosamine + NADPH + H+ (R03192, EC 1.3.1.98). Catalysed by UDP-N-acetylmuramate dehydrogenase: murB, AUTU_34500.

CMP-Pse5Ac7Ac biosynthesis, UDP-GlcNAc => CMP-Pse5Ac7Ac (module M01007, partly present):
(1) UDP-N-acetyl-alpha-D-glucosamine => UDP-2-acetamido-2,6-dideoxy-beta-L-arabino-hexos-4-ulose. UDP-N-acetyl-alpha-D-glucosamine <=> UDP-2-acetamido-2,6-dideoxy-beta-L-arabino-hexos-4-ulose + H2O (R09697, EC 4.2.1.115). Catalysed by UDP-N-acetylglucosamine 4,6-dehydratase: AUTU_44470.
(2) UDP-2-acetamido-2,6-dideoxy-beta-L-arabino-hexos-4-ulose => UDP-4-amino-4,6-dideoxy-N-acetyl-beta-L-altrosamine. Reaction R09825. No gene is listed for this step.
(3) UDP-4-amino-4,6-dideoxy-N-acetyl-beta-L-altrosamine => UDP-2,4-bis(acetamido)-2,4,6-trideoxy-beta-L-altropyranose. Reaction R09842. No gene is listed for this step.
(4) UDP-2,4-bis(acetamido)-2,4,6-trideoxy-beta-L-altropyranose => 2,4-Bis(acetamido)-2,4,6-trideoxy-beta-L-altropyranose. Reaction R09834. No gene is listed for this step.
(5) 2,4-Bis(acetamido)-2,4,6-trideoxy-beta-L-altropyranose => Pseudaminic acid. 2,4-Bis(acetamido)-2,4,6-trideoxy-beta-L-altropyranose + Phosphoenolpyruvate + H2O <=> Pseudaminic acid + Orthophosphate (R09841, EC 2.5.1.97). Catalysed by pseudaminic acid synthase: AUTU_44530.
(6) Pseudaminic acid => CMP-pseudaminic acid. Pseudaminic acid + CTP <=> CMP-pseudaminic acid + Diphosphate (R09843, EC 2.7.7.81). Catalysed by pseudaminic acid cytidylyltransferase: rkpN (AUTU_44490).

UDP-Glc biosynthesis, Glc => UDP-Glc (module M00549, partly present):
(1) alpha-D-Glucose => alpha-D-Glucose 6-phosphate. ATP + alpha-D-Glucose <=> ADP + alpha-D-Glucose 6-phosphate (R01786, EC 2.7.1.2). Catalysed by glucokinase: AUTU_29400, glcK (AUTU_37620).
(2) alpha-D-Glucose 6-phosphate => D-Glucose 1-phosphate. D-Glucose 1-phosphate <=> alpha-D-Glucose 6-phosphate (R00959, EC 5.4.2.2). Catalysed by phosphoglucomutase: AUTU_15190.
(3) D-Glucose 1-phosphate => UDP-glucose. Reaction R00289. No gene is listed for this step.

GDP-DDmanHep biosynthesis, sedoheptulose-7P => GDP-DDmanHep (module M01028, partly present):
(1) Sedoheptulose 7-phosphate <=> D-glycero-alpha-D-manno-Heptose 7-phosphate (R09769, EC 5.3.1.28). Catalysed by D-sedoheptulose 7-phosphate isomerase: gmhA.
(2) D-glycero-alpha-D-manno-Heptose 7-phosphate => D-glycero-alpha-D-manno-Heptose 1,7-bisphosphate. Reaction R09770. No gene is listed for this step.
(3) D-glycero-alpha-D-manno-Heptose 1,7-bisphosphate => D-glycero-alpha-D-manno-Heptose 1-phosphate. D-glycero-alpha-D-manno-Heptose 1,7-bisphosphate + H2O <=> D-glycero-alpha-D-manno-Heptose 1-phosphate + Orthophosphate (R09771, EC 3.1.3.83). Catalysed by D-glycero-D-manno-heptose 1,7-bisphosphate phosphatase: gmhB.
(4) D-glycero-alpha-D-manno-Heptose 1-phosphate => GDP-D-glycero-alpha-D-manno-heptose. Reaction R09772. No gene is listed for this step.

UDP-GalNAcA biosynthesis, UDP-GlcNAc => UDP-GalNAcA (module M01036, partly present):
(1) UDP-N-acetyl-alpha-D-glucosamine => UDP-N-acetyl-2-amino-2-deoxy-D-glucuronate. UDP-N-acetyl-alpha-D-glucosamine + 2 NAD+ + H2O <=> UDP-N-acetyl-2-amino-2-deoxy-D-glucuronate + 2 NADH + 2 H+ (R00421, EC 1.1.1.136). Catalysed by UDP-N-acetyl-D-glucosamine/UDP-N-acetyl-D-galactosamine dehydrogenase: AUTU_44430.
(2) UDP-N-acetyl-2-amino-2-deoxy-D-glucuronate <=> UDP-N-acetyl-D-galactosaminuronic acid. Reaction R08706. No gene is listed for this step.
(3) From the substrate of step 1: UDP-N-acetyl-alpha-D-glucosamine <=> UDP-N-acetyl-D-galactosamine. Reaction R00418. No gene is listed for this step.
(4) UDP-N-acetyl-D-galactosamine => UDP-N-acetyl-D-galactosaminuronic acid. UDP-N-acetyl-D-galactosamine + 2 NAD+ + H2O <=> UDP-N-acetyl-D-galactosaminuronic acid + 2 NADH + 2 H+ (R06894, EC 1.1.1.-). Catalysed by UDP-N-acetyl-D-glucosamine/UDP-N-acetyl-D-galactosamine dehydrogenase: AUTU_44430.

Further reactions:
  1,6-Anhydro-N-acetyl-beta-muramate => N-Acetylmuramic acid 6-phosphate. ATP + 1,6-Anhydro-N-acetyl-beta-muramate + H2O <=> ADP + N-Acetylmuramic acid 6-phosphate (R12755, EC 2.7.1.170). Catalysed by anhydro-N-acetylmuramic acid kinase: AUTU_02910.
  UDP-glucose <=> UDP-alpha-D-galactose (R00291, EC 5.1.3.2). Catalysed by UDP-glucose 4-epimerase: AUTU_11510, AUTU_34670.
  alpha-D-Glucose 6-phosphate <=> D-Fructose 6-phosphate (R13199, EC 5.3.1.9). Catalysed by glucose-6-phosphate isomerase: pgi (AUTU_15420).

Modules complete in this genome:
  CMP-KDO biosynthesis, ribulose-5P => CMP-KDO (M00063)
  ADP-LDmanHep biosynthesis, sedoheptulose-7P => ADP-LDmanHep (M00064)
  UDP-Gal biosynthesis, Gal => UDP-Gal (M00554)
  dTDP-L-Rha biosynthesis, Glc-1P => dTDP-L-Rha (M00793)
  GDP-L-Fuc biosynthesis, GDP-Man => GDP-L-Fuc (M01016)
  UDP-GlcA/GalA biosynthesis, UDP-Glc => UDP-GlcA => UDP-GalA (M00999)
  UDP-ManNAcA biosynthesis, UDP-GlcNAc => UDP-ManNAcA (M01014)
  GDP-Man biosynthesis, Fru-6P => GDP-Man (M01000)
